Glycerophospholipid metabolism in Bacteroides thetaiotaomicron (part 1 of 2)
Subsystem of Bacteroides_thetaiotaomicron_VPI_5482.mat&Lactobacillus_plantarum_JDM1.mat (Aruldoss-Immanuel/Community_model), a genome-scale metabolic model of Bacteroides thetaiotaomicron. It holds 268 reactions and 43 genes.

reaction | equation | compartment | EC | gene rule | PMID
1-tetradecanoyl-sn-glycerol 3-phosphate O-acyltransferase (n-C12:0) | 1-acyl-sn-glycerol 3-phosphate(2-) + Dodecanoyl-ACP (n-C12:0ACP) → acyl carrier protein + 1,2-didodecanoyl-sn-glycerol 3-phosphate | c org1 | - | 6666666.58896.peg.259_org1 or 6666666.58896.peg.4755_org1 | -
2-methylbutanoyl-CoA[acyl-carrier-protein] transferase | 2-methylbutanoyl-CoA(4-) + acyl carrier protein ⇌ 2-methylbutanoyl-ACP,2-methylbutyryl-ACP + CoA | c org1 | - | 6666666.58896.peg.833_org1 | -
14-methyl-hexa-decanoyl-ACP[acyl-carrier-protein] transferase | 14-methyl-hexa-decanoyl-ACP + CoA ⇌ acyl carrier protein + fa12coa,Anteiso-C17:0 CoA Anteisoheptadecanoyl-CoA | c org1 | - | 6666666.58896.peg.833_org1 | -
12-methyl-tetra-decanoyl-ACP[acyl-carrier-protein] transferase | 12-methyl-tetra-decanoyl-ACP + CoA ⇌ acyl carrier protein + fa4coa,Anteiso-C15:0 CoA Anteisopentadecanoyl-CoA | c org1 | - | 6666666.58896.peg.833_org1 | -
2-methylpropionyl-CoA[acyl-carrier-protein] transferase | acyl carrier protein + isobutyryl-CoA(4-) ⇌ 2-methylpropionyl-ACP,isobutyryl-ACP + CoA | c org1 | - | 6666666.58896.peg.833_org1 | -
14-methyl-pentadecanoyl-ACP[acyl-carrier-protein] transferase | 14-methyl-pentadecanoyl-ACP + CoA ⇌ acyl carrier protein + fa6coa,Iso-C16:0 CoA Isohexadecanoyl-CoA | c org1 | - | 6666666.58896.peg.833_org1 | -
15-methyl-hexa-decanoyl-ACP[acyl-carrier-protein] transferase | 15-methyl-hexa-decanoyl-ACP + CoA ⇌ acyl carrier protein + fa11coa, Iso-C17:0 CoA Isoheptadecanoyl-CoA | c org1 | - | 6666666.58896.peg.833_org1 | -
13-methyl-tetra-decanoyl-ACP[acyl-carrier-protein] transferase | 13-methyl-tetra-decanoyl-ACP + CoA ⇌ acyl carrier protein + fa3coa,Iso-C15:0 CoA Isopentadecanoyl-CoA | c org1 | - | 6666666.58896.peg.833_org1 | -
12-methyl-tridecanoyl-ACP[acyl-carrier-protein] transferase | 12-methyl-tridecanoyl-ACP + CoA ⇌ acyl carrier protein + fa1coa,Iso-C14:0 CoA Isotetradecanoyl-CoA | c org1 | - | 6666666.58896.peg.833_org1 | -
3-methylbutanoyl-CoA[acyl-carrier-protein] transferase | acyl carrier protein + Isovaleryl-CoA ⇌ 3-methylbutanoyl-ACP,isovaleryl-ACP + CoA | c org1 | - | 6666666.58896.peg.833_org1 | -
hexadecanoyl-ACP[acyl-carrier-protein] transferase | CoA + Palmitoyl-ACP (n-C16:0ACP) ⇌ acyl carrier protein + Palmitoyl-CoA (n-C16:0CoA) | c org1 | - | 6666666.58896.peg.833_org1 | -
stearyl-ACP[acyl-carrier-protein] transferase | CoA + Octadecanoyl-ACP (n-C18:0ACP) ⇌ acyl carrier protein + Stearoyl-CoA (n-C18:0CoA) | c org1 | - | 6666666.58896.peg.833_org1 | -
tetradecanoyl-ACP[acyl-carrier-protein] transferase | CoA + Myristoyl-ACP (n-C14:0ACP) ⇌ acyl carrier protein + Tetradecanoyl-CoA (n-C14:0CoA) | c org1 | - | 6666666.58896.peg.833_org1 | -
myristoyl-1-acylglycerol-3-phosphate O-acyltransferase | 1-tetradecanoyl-sn-glycerol 3-phosphate + Tetradecanoyl-CoA (n-C14:0CoA) → CoA + 1,2-ditetradecanoyl-sn-glycerol 3-phosphate | c org1 | - | 6666666.58896.peg.259_org1 or 6666666.58896.peg.4755_org1 | -
CDP-diacylglycerol synthetase (n-C14:0) | CTP + H+ + 1,2-ditetradecanoyl-sn-glycerol 3-phosphate → CDP-1,2-ditetradecanoylglycerol + Diphosphate | c org1 | - | 6666666.58896.peg.4756_org1 or 6666666.58896.peg.4267_org1 | -
Phosphatidylglycerol synthase (n-C14:0) | CDP-1,2-ditetradecanoylglycerol + Glycerol 3-phosphate → CMP + H+ + Phosphatidylglycerophosphate (ditetradecanoyl, n-C14:0) | c org1 | - | 6666666.58896.peg.4757_org1 or 6666666.58896.peg.1623_org1 | -
phosphatidylglycerol phosphate phosphatase (n-C14:0) | H2O + Phosphatidylglycerophosphate (ditetradecanoyl, n-C14:0) → Phosphatidylglycerol (ditetradecanoyl, n-C14:0) + phosphate | c org1 | - | 6666666.58896.peg.1625_org1 | -
myristoyl-cardiolipin synthase | 2 Phosphatidylglycerol (ditetradecanoyl, n-C14:0) ⇌ cardiolipin (tetratetradecanoyl, n-C14:0) + Glycerol | c org1 | - | 6666666.58896.peg.2198_org1 or 6666666.58896.peg.2548_org1 or 6666666.58896.peg.4237_org1 | -
palmitoyl-cardiolipin synthase | 2 Phosphatidylglycerol (dihexadecanoyl, n-C16:0) ⇌ cardiolipin (tetrahexadecanoyl, n-C16:0) + Glycerol | c org1 | - | 6666666.58896.peg.2198_org1 or 6666666.58896.peg.2548_org1 or 6666666.58896.peg.4237_org1 | -
stearoyl-cardiolipin synthase | 2 Phosphatidylglycerol (dioctadecanoyl, n-C18:0) ⇌ cardiolipin (tetraoctadecanoyl, n-C18:0) + Glycerol | c org1 | - | 6666666.58896.peg.2198_org1 or 6666666.58896.peg.2548_org1 or 6666666.58896.peg.4237_org1 | -
anteisopentadecanoyl-cardiolipin synthase | 2 Phosphatidylglycerol (12-methyl-tetradecanoyl, anteiso-C15) ⇌ cardiolipin (12-methyl-tetradecanoyl, anteiso-C15) + Glycerol | c org1 | - | 6666666.58896.peg.2198_org1 or 6666666.58896.peg.2548_org1 or 6666666.58896.peg.4237_org1 | -
anteisoheptadecanoyl-cardiolipin synthase | 2 Phosphatidylglycerol (14-methyl-hexadecanoyl, anteiso-C17) ⇌ cardiolipin (14-methyl-hexadecanoyl, anteiso-C17) + Glycerol | c org1 | - | 6666666.58896.peg.2198_org1 or 6666666.58896.peg.2548_org1 or 6666666.58896.peg.4237_org1 | -
isotetradecanoyl-cardiolipin synthase | 2 Phosphatidylglycerol (12-methyltridecanoyl, iso-C14) ⇌ cardiolipin (12-methyl-tridecanoyl, iso-C14) + Glycerol | c org1 | - | 6666666.58896.peg.2198_org1 or 6666666.58896.peg.2548_org1 or 6666666.58896.peg.4237_org1 | -
isopentadecanoyl-cardiolipin synthase | 2 Phosphatidylglycerol (13-methyltetradecanoyl, iso-C15) ⇌ cardiolipin (13-methyl-tetradecanoyl, iso-C15) + Glycerol | c org1 | - | 6666666.58896.peg.2198_org1 or 6666666.58896.peg.2548_org1 or 6666666.58896.peg.4237_org1 | -
isohexadecanoyl-cardiolipin synthase | 2 Phosphatidylglycerol (14-methylpentadecanoyl, iso-C16) ⇌ cardiolipin (14-methyl-pentadecanoyl, iso-C16) + Glycerol | c org1 | - | 6666666.58896.peg.2198_org1 or 6666666.58896.peg.2548_org1 or 6666666.58896.peg.4237_org1 | -
isoheptadecanoyl-cardiolipin synthase | 2 Phosphatidylglycerol (15-methyl-hexadecanoyl, iso-C17) ⇌ cardiolipin (15-methyl-hexadecanoyl, iso-C17) + Glycerol | c org1 | - | 6666666.58896.peg.2198_org1 or 6666666.58896.peg.2548_org1 or 6666666.58896.peg.4237_org1 | -
Phosphatidylserine syntase (n-C14:0) | CDP-1,2-ditetradecanoylglycerol + L-serine → CMP + H+ + phosphatidylserine (ditetradecanoyl, n-C14:0) | c org1 | - | 6666666.58896.peg.2396_org1 | -
Phosphatidylserine decarboxylase (n-C14:0) | H+ + phosphatidylserine (ditetradecanoyl, n-C14:0) → CO2 + phosphatidylethanolamine (ditetradecanoyl, n-C14:0) | c org1 | - | 6666666.58896.peg.2395_org1 | -
stearoyl-1-acylglycerol-3-phosphate O-acyltransferase | 1-octadecanoyl-sn-glycerol 3-phosphate + Stearoyl-CoA (n-C18:0CoA) → CoA + 1,2-dioctadecanoyl-sn-glycerol 3-phosphate | c org1 | - | 6666666.58896.peg.259_org1 or 6666666.58896.peg.4755_org1 | -
CDP-diacylglycerol synthetase (n-C18:0) | CTP + H+ + 1,2-dioctadecanoyl-sn-glycerol 3-phosphate → CDP-1,2-dioctadecanoylglycerol + Diphosphate | c org1 | - | 6666666.58896.peg.4756_org1 or 6666666.58896.peg.4267_org1 | -
Phosphatidylglycerol synthase (n-C18:0) | CDP-1,2-dioctadecanoylglycerol + Glycerol 3-phosphate → CMP + H+ + Phosphatidylglycerophosphate (dioctadecanoyl, n-C18:0) | c org1 | - | 6666666.58896.peg.4757_org1 or 6666666.58896.peg.1623_org1 | -
phosphatidylglycerol phosphate phosphatase (n-C18:0) | H2O + Phosphatidylglycerophosphate (dioctadecanoyl, n-C18:0) → Phosphatidylglycerol (dioctadecanoyl, n-C18:0) + phosphate | c org1 | - | 6666666.58896.peg.1625_org1 | -
Phosphatidylserine syntase (n-C18:0) | CDP-1,2-dioctadecanoylglycerol + L-serine → CMP + H+ + phosphatidylserine (dioctadecanoyl, n-C18:0) | c org1 | - | 6666666.58896.peg.2396_org1 | -
Phosphatidylserine decarboxylase (n-C18:0) | H+ + phosphatidylserine (dioctadecanoyl, n-C18:0) → CO2 + phosphatidylethanolamine (dioctadecanoyl, n-C18:0) | c org1 | - | 6666666.58896.peg.2395_org1 | -
palmitoyl-1-acylglycerol-3-phosphate O-acyltransferase | 1-hexadecanoyl-sn-glycerol 3-phosphate + Palmitoyl-CoA (n-C16:0CoA) → CoA + 1,2-dihexadecanoyl-sn-glycerol 3-phosphate | c org1 | - | 6666666.58896.peg.259_org1 or 6666666.58896.peg.4755_org1 | -
CDP-diacylglycerol synthetase (n-C16:0) | CTP + H+ + 1,2-dihexadecanoyl-sn-glycerol 3-phosphate → CDP-1,2-dihexadecanoylglycerol + Diphosphate | c org1 | - | 6666666.58896.peg.4756_org1 or 6666666.58896.peg.4267_org1 | -
Phosphatidylglycerol synthase (n-C16:0) | CDP-1,2-dihexadecanoylglycerol + Glycerol 3-phosphate → CMP + H+ + Phosphatidylglycerophosphate (dihexadecanoyl, n-C16:0) | c org1 | - | 6666666.58896.peg.4757_org1 or 6666666.58896.peg.1623_org1 | -
phosphatidylglycerol phosphate phosphatase (n-C16:0) | H2O + Phosphatidylglycerophosphate (dihexadecanoyl, n-C16:0) → Phosphatidylglycerol (dihexadecanoyl, n-C16:0) + phosphate | c org1 | - | 6666666.58896.peg.1625_org1 | -
Phosphatidylserine syntase (n-C16:0) | CDP-1,2-dihexadecanoylglycerol + L-serine → CMP + H+ + phosphatidylserine (dihexadecanoyl, n-C16:0) | c org1 | - | 6666666.58896.peg.2396_org1 | -
Phosphatidylserine decarboxylase (n-C16:0) | H+ + phosphatidylserine (dihexadecanoyl, n-C16:0) → CO2 + phosphatidylethanolamine (dihexadecanoyl, n-C16:0) | c org1 | - | 6666666.58896.peg.2395_org1 | -
isotetradecanoyl-1-acylglycerol-3-phosphate O-acyltransferase | 1-isotetradecanoyl-sn-glycerol 3-phosphate (12-methyl-tridecanoyl, iso-C14) + fa1coa,Iso-C14:0 CoA Isotetradecanoyl-CoA → CoA + H+ + 1,2-diisotetradecanoyl-sn-glycerol 3-phosphate (12-methyl-tridecanoyl, iso-C14) | c org1 | - | 6666666.58896.peg.259_org1 or 6666666.58896.peg.4755_org1 | -
isotetradecanoyl-phosphatidate cytidylyltransferase | CTP + H+ + 1,2-diisotetradecanoyl-sn-glycerol 3-phosphate (12-methyl-tridecanoyl, iso-C14) → CDP-1,2-diisotetradecanoylglycerol (12-methyl-tridecanoyl, iso-C14) + Diphosphate | c org1 | - | 6666666.58896.peg.4756_org1 or 6666666.58896.peg.4267_org1 | -
isotetradecanoyl-CDPdiacylglycerolsn-glycerol-3-phosphate 3-phosphatidyltransferase | CDP-1,2-diisotetradecanoylglycerol (12-methyl-tridecanoyl, iso-C14) + Glycerol 3-phosphate → CMP + H+ + Phosphatidylglycerophosphate (12-methyltridecanoyl, iso-C14) | c org1 | - | 6666666.58896.peg.4757_org1 or 6666666.58896.peg.1623_org1 | -
isotetradecanoyl-Phosphatidylglycerophosphate phosphohydrolase | H2O + Phosphatidylglycerophosphate (12-methyltridecanoyl, iso-C14) → Phosphatidylglycerol (12-methyltridecanoyl, iso-C14) + phosphate | c org1 | - | 6666666.58896.peg.1625_org1 | -
isotetradecanoyl-CDPdiacylglycerol-serine O-phosphatidyltransferase | CDP-1,2-diisotetradecanoylglycerol (12-methyl-tridecanoyl, iso-C14) + L-serine → CMP + H+ + Phosphatidylserine (12-methyl-tridecanoyl, iso-C14) | c org1 | - | 6666666.58896.peg.2396_org1 | -
isotetradecanoyl-phosphatidylserine decarboxylase | H+ + Phosphatidylserine (12-methyl-tridecanoyl, iso-C14) → CO2 + Phosphatidylethanolamine (12-methyl-tridecanoyl, iso-C14) | c org1 | - | 6666666.58896.peg.2395_org1 | -
isopentadecanoyl-1-acylglycerol-3-phosphate O-acyltransferase | 1-isopentadecanoyl-sn-glycerol 3-phosphate (13-methyl-tetradecanoyl, iso-C15) + fa3coa,Iso-C15:0 CoA Isopentadecanoyl-CoA → CoA + H+ + 1,2-diisopentadecanoyl-sn-glycerol 3-phosphate (13-methyl-tetradecanoyl, iso-C15) | c org1 | - | 6666666.58896.peg.259_org1 or 6666666.58896.peg.4755_org1 | -
isopentadecanoyl-phosphatidate cytidylyltransferase | CTP + H+ + 1,2-diisopentadecanoyl-sn-glycerol 3-phosphate (13-methyl-tetradecanoyl, iso-C15) → CDP-1,2-diisopentadecanoylglycerol (13-methyl-tetradecanoyl, iso-C15) + Diphosphate | c org1 | - | 6666666.58896.peg.4756_org1 or 6666666.58896.peg.4267_org1 | -
isopentadecanoyl-CDPdiacylglycerolsn-glycerol-3-phosphate 3-phosphatidyltransferase | CDP-1,2-diisopentadecanoylglycerol (13-methyl-tetradecanoyl, iso-C15) + Glycerol 3-phosphate → CMP + H+ + Phosphatidylglycerophosphate (13-methyltetradecanoyl, iso-C15) | c org1 | - | 6666666.58896.peg.4757_org1 or 6666666.58896.peg.1623_org1 | -
isopentadecanoyl-Phosphatidylglycerophosphate phosphohydrolase | H2O + Phosphatidylglycerophosphate (13-methyltetradecanoyl, iso-C15) → Phosphatidylglycerol (13-methyltetradecanoyl, iso-C15) + phosphate | c org1 | - | 6666666.58896.peg.1625_org1 | -
isopentadecanoyl-CDPdiacylglycerol-serine O-phosphatidyltransferase | CDP-1,2-diisopentadecanoylglycerol (13-methyl-tetradecanoyl, iso-C15) + L-serine → CMP + H+ + Phosphatidylserine (13-methyl-tetradecanoyl, iso-C15) | c org1 | - | 6666666.58896.peg.2396_org1 | -
isopentadecanoyl-phosphatidylserine decarboxylase | H+ + Phosphatidylserine (13-methyl-tetradecanoyl, iso-C15) → CO2 + Phosphatidylethanolamine (13-methyl-tetradecanoyl, iso-C15) | c org1 | - | 6666666.58896.peg.2395_org1 | -
isoheptadecanoyl-1-acylglycerol-3-phosphate O-acyltransferase | 1-isoheptadecanoyl-sn-glycerol 3-phosphate (15-methyl-hexadecanoyl, iso-C17) + fa11coa, Iso-C17:0 CoA Isoheptadecanoyl-CoA → CoA + 1,2-diisoheptadecanoyl-sn-glycerol 3-phosphate (15-methyl-hexadecanoyl, iso-C17) | c org1 | - | 6666666.58896.peg.259_org1 or 6666666.58896.peg.4755_org1 | -
isoheptadecanoyl-phosphatidate cytidylyltransferase | CTP + H+ + 1,2-diisoheptadecanoyl-sn-glycerol 3-phosphate (15-methyl-hexadecanoyl, iso-C17) → CDP-1,2-diisoheptadecanoylglycerol (15-methyl-hexadecanoyl, iso-C17) + Diphosphate | c org1 | - | 6666666.58896.peg.4756_org1 or 6666666.58896.peg.4267_org1 | -
isoheptadecanoyl-CDPdiacylglycerolsn-glycerol-3-phosphate 3-phosphatidyltransferase | CDP-1,2-diisoheptadecanoylglycerol (15-methyl-hexadecanoyl, iso-C17) + Glycerol 3-phosphate → CMP + H+ + Phosphatidylglycerophosphate (15-methyl-hexadecanoyl, iso-C17) | c org1 | - | 6666666.58896.peg.4757_org1 or 6666666.58896.peg.1623_org1 | -
isoheptadecanoyl-Phosphatidylglycerophosphate phosphohydrolase | H2O + Phosphatidylglycerophosphate (15-methyl-hexadecanoyl, iso-C17) → Phosphatidylglycerol (15-methyl-hexadecanoyl, iso-C17) + phosphate | c org1 | - | 6666666.58896.peg.1625_org1 | -
isoheptadecanoyl-CDPdiacylglycerol-serine O-phosphatidyltransferase | CDP-1,2-diisoheptadecanoylglycerol (15-methyl-hexadecanoyl, iso-C17) + L-serine → CMP + H+ + Phosphatidylserine (15-methyl-hexadecanoyl, iso-C17) | c org1 | - | 6666666.58896.peg.2396_org1 | -
isoheptadecanoyl-phosphatidylserine decarboxylase | H+ + Phosphatidylserine (15-methyl-hexadecanoyl, iso-C17) → CO2 + Phosphatidylethanolamine (15-methyl-hexadecanoyl, iso-C17) | c org1 | - | 6666666.58896.peg.2395_org1 | -
isoheptadecanoyl-glycerol-3-phosphate O-acyltransferase | Glycerol 3-phosphate + fa11coa, Iso-C17:0 CoA Isoheptadecanoyl-CoA → 1-isoheptadecanoyl-sn-glycerol 3-phosphate (15-methyl-hexadecanoyl, iso-C17) + CoA | c org1 | - | - | -
isohexadecanoyl-1-acylglycerol-3-phosphate O-acyltransferase | 1-isohexadecanoyl-sn-glycerol 3-phosphate (14-methyl-pentadecanoyl, iso-C16) + fa6coa,Iso-C16:0 CoA Isohexadecanoyl-CoA → CoA + H+ + 1,2-diisohexadecanoyl-sn-glycerol 3-phosphate (14-methyl-pentadecanoyl, iso-C16) | c org1 | - | 6666666.58896.peg.259_org1 or 6666666.58896.peg.4755_org1 | -
isohexadecanoyl-phosphatidate cytidylyltransferase | CTP + H+ + 1,2-diisohexadecanoyl-sn-glycerol 3-phosphate (14-methyl-pentadecanoyl, iso-C16) → CDP-1,2-diisohexadecanoylglycerol (14-methyl-pentadecanoyl, iso-C16) + Diphosphate | c org1 | - | 6666666.58896.peg.4756_org1 or 6666666.58896.peg.4267_org1 | -
isohexadecanoyl-CDPdiacylglycerolsn-glycerol-3-phosphate 3-phosphatidyltransferase | CDP-1,2-diisohexadecanoylglycerol (14-methyl-pentadecanoyl, iso-C16) + Glycerol 3-phosphate → CMP + H+ + Phosphatidylglycerophosphate (14-methylpentadecanoyl, iso-C16) | c org1 | - | 6666666.58896.peg.4757_org1 or 6666666.58896.peg.1623_org1 | -
isohexadecanoyl-Phosphatidylglycerophosphate phosphohydrolase | H2O + Phosphatidylglycerophosphate (14-methylpentadecanoyl, iso-C16) → Phosphatidylglycerol (14-methylpentadecanoyl, iso-C16) + phosphate | c org1 | - | 6666666.58896.peg.1625_org1 | -
isohexadecanoyl-CDPdiacylglycerol-serine O-phosphatidyltransferase | CDP-1,2-diisohexadecanoylglycerol (14-methyl-pentadecanoyl, iso-C16) + L-serine → CMP + H+ + Phosphatidylserine (14-methyl-pentadecanoyl, iso-C16) | c org1 | - | 6666666.58896.peg.2396_org1 | -
isohexadecanoyl-phosphatidylserine decarboxylase | H+ + Phosphatidylserine (14-methyl-pentadecanoyl, iso-C16) → CO2 + Phosphatidylethanolamine (14-methyl-pentadecanoyl, iso-C16) | c org1 | - | 6666666.58896.peg.2395_org1 | -
anteisopentadecanoyl-1-acylglycerol-3-phosphate O-acyltransferase | 1-anteisopentadecanoyl-sn-glycerol 3-phosphate (12-methyl-tetradecanoyl, anteiso-C15) + fa4coa,Anteiso-C15:0 CoA Anteisopentadecanoyl-CoA → CoA + H+ + 1,2-dianteisopentadecanoyl-sn-glycerol 3-phosphate (12-methyl-tetradecanoyl, anteiso-C15) | c org1 | - | 6666666.58896.peg.259_org1 or 6666666.58896.peg.4755_org1 | -
anteisopentadecanoyl-phosphatidate cytidylyltransferase | CTP + H+ + 1,2-dianteisopentadecanoyl-sn-glycerol 3-phosphate (12-methyl-tetradecanoyl, anteiso-C15) → CDP-1,2-dianteisopentadecanoylglycerol (12-methyl-tetradecanoyl, anteiso-C15) + Diphosphate | c org1 | - | 6666666.58896.peg.4756_org1 or 6666666.58896.peg.4267_org1 | -
anteisopentadecanoyl-CDPdiacylglycerolsn-glycerol-3-phosphate 3-phosphatidyltransferase | CDP-1,2-dianteisopentadecanoylglycerol (12-methyl-tetradecanoyl, anteiso-C15) + Glycerol 3-phosphate → CMP + H+ + Phosphatidylglycerophosphate (12-methyl-tetradecanoyl, anteiso-C15) | c org1 | - | 6666666.58896.peg.4757_org1 or 6666666.58896.peg.1623_org1 | -
anteisopentadecanoyl-Phosphatidylglycerophosphate phosphohydrolase | H2O + Phosphatidylglycerophosphate (12-methyl-tetradecanoyl, anteiso-C15) → Phosphatidylglycerol (12-methyl-tetradecanoyl, anteiso-C15) + phosphate | c org1 | - | 6666666.58896.peg.1625_org1 | -
anteisopentadecanoyl-CDPdiacylglycerol-serine O-phosphatidyltransferase | CDP-1,2-dianteisopentadecanoylglycerol (12-methyl-tetradecanoyl, anteiso-C15) + L-serine → CMP + H+ + Phosphatidylserine (12-methyl-tetradecanoyl, anteiso-C15) | c org1 | - | 6666666.58896.peg.2396_org1 | -
anteisopentadecanoyl-phosphatidylserine decarboxylase | H+ + Phosphatidylserine (12-methyl-tetradecanoyl, anteiso-C15) → CO2 + Phosphatidylethanolamine (12-methyl-tetradecanoyl, anteiso-C15) | c org1 | - | 6666666.58896.peg.2395_org1 | -
anteisoheptadecanoyl-1-acylglycerol-3-phosphate O-acyltransferase | 1-anteisoheptadecanoyl-sn-glycerol 3-phosphate (14-methyl-hexadecanoyl, anteiso-C17) + fa12coa,Anteiso-C17:0 CoA Anteisoheptadecanoyl-CoA → CoA + 1,2-dianteisoheptadecanoyl-sn-glycerol 3-phosphate (14-methyl-hexadecanoyl, anteiso-C17) | c org1 | - | 6666666.58896.peg.259_org1 or 6666666.58896.peg.4755_org1 | -
anteisoheptadecanoyl-phosphatidate cytidylyltransferase | CTP + H+ + 1,2-dianteisoheptadecanoyl-sn-glycerol 3-phosphate (14-methyl-hexadecanoyl, anteiso-C17) → CDP-1,2-dianteisoheptadecanoylglycerol (14-methyl-hexadecanoyl, anteiso-C17) + Diphosphate | c org1 | - | 6666666.58896.peg.4756_org1 or 6666666.58896.peg.4267_org1 | -
anteisoheptadecanoyl-CDPdiacylglycerolsn-glycerol-3-phosphate 3-phosphatidyltransferase | CDP-1,2-dianteisoheptadecanoylglycerol (14-methyl-hexadecanoyl, anteiso-C17) + Glycerol 3-phosphate → CMP + H+ + Phosphatidylglycerophosphate (14-methyl-hexadecanoyl, anteiso-C17) | c org1 | - | 6666666.58896.peg.4757_org1 or 6666666.58896.peg.1623_org1 | -
anteisoheptadecanoyl-Phosphatidylglycerophosphate phosphohydrolase | H2O + Phosphatidylglycerophosphate (14-methyl-hexadecanoyl, anteiso-C17) → Phosphatidylglycerol (14-methyl-hexadecanoyl, anteiso-C17) + phosphate | c org1 | - | 6666666.58896.peg.1625_org1 | -
anteisoheptadecanoyl-CDPdiacylglycerol-serine O-phosphatidyltransferase | CDP-1,2-dianteisoheptadecanoylglycerol (14-methyl-hexadecanoyl, anteiso-C17) + L-serine → CMP + H+ + Phosphatidylserine (14-methyl-hexadecanoyl, anteiso-C17) | c org1 | - | 6666666.58896.peg.2396_org1 | -
anteisoheptadecanoyl-phosphatidylserine decarboxylase | H+ + Phosphatidylserine (14-methyl-hexadecanoyl, anteiso-C17) → CO2 + Phosphatidylethanolamine (14-methyl-hexadecanoyl, anteiso-C17) | c org1 | - | 6666666.58896.peg.2395_org1 | -
anteisoheptadecanoyl-glycerol-3-phosphate O-acyltransferase | fa12coa,Anteiso-C17:0 CoA Anteisoheptadecanoyl-CoA + Glycerol 3-phosphate → 1-anteisoheptadecanoyl-sn-glycerol 3-phosphate (14-methyl-hexadecanoyl, anteiso-C17) + CoA | c org1 | - | - | -
CDP-diacylglycerol synthetase (n-C12:0) | CTP + H+ + 1,2-didodecanoyl-sn-glycerol 3-phosphate → CDP-1,2-didodecanoylglycerol + Diphosphate | c org1 | - | 6666666.58896.peg.4756_org1 or 6666666.58896.peg.4267_org1 | -
Phosphatidylglycerol synthase (n-C12:0) | CDP-1,2-didodecanoylglycerol + Glycerol 3-phosphate → CMP + H+ + Phosphatidylglycerophosphate (didodecanoyl, n-C12:0) | c org1 | - | 6666666.58896.peg.4757_org1 or 6666666.58896.peg.1623_org1 | -
phosphatidylglycerol phosphate phosphatase (n-C14:0) | H2O + Phosphatidylglycerophosphate (didodecanoyl, n-C12:0) → Phosphatidylglycerol (didodecanoyl, n-C12:0) + phosphate | c org1 | - | 6666666.58896.peg.1625_org1 | -
Phosphatidylserine syntase (n-C12:0) | CDP-1,2-didodecanoylglycerol + L-serine → CMP + H+ + phosphatidylserine (didodecanoyl, n-C12:0) | c org1 | - | 6666666.58896.peg.2396_org1 | -
Phosphatidylserine decarboxylase (n-C12:0) | H+ + phosphatidylserine (didodecanoyl, n-C12:0) → CO2 + phosphatidylethanolamine (didodecanoyl, n-C12:0) | c org1 | - | 6666666.58896.peg.2395_org1 | -
1-tetradecanoyl-sn-glycerol 3-phosphate O-acyltransferase (n-C14:0) | 1-tetradecanoyl-sn-glycerol 3-phosphate + Myristoyl-ACP (n-C14:0ACP) → acyl carrier protein + 1,2-ditetradecanoyl-sn-glycerol 3-phosphate | c org1 | - | 6666666.58896.peg.259_org1 or 6666666.58896.peg.4755_org1 | -
1-tetradec-7-enoyl-sn-glycerol 3-phosphate O-acyltransferase (n-C14:1) | 1-tetradec-7-enoyl-sn-glycerol 3-phosphate + cis-tetradec-7-enoyl-[acyl-carrier protein] (n-C14:1) → acyl carrier protein + 1,2-ditetradec-7-enoyl-sn-glycerol 3-phosphate | c org1 | - | 6666666.58896.peg.259_org1 or 6666666.58896.peg.4755_org1 | -
CDP-diacylglycerol synthetase (n-C14:1) | CTP + H+ + 1,2-ditetradec-7-enoyl-sn-glycerol 3-phosphate → CDP-1,2-ditetradec-7-enoylglycerol + Diphosphate | c org1 | - | 6666666.58896.peg.4756_org1 or 6666666.58896.peg.4267_org1 | -
Phosphatidylglycerol synthase (n-C14:1) | CDP-1,2-ditetradec-7-enoylglycerol + Glycerol 3-phosphate → CMP + H+ + Phosphatidylglycerophosphate (ditetradec-7-enoyl, n-C14:1) | c org1 | - | 6666666.58896.peg.4757_org1 or 6666666.58896.peg.1623_org1 | -
phosphatidylglycerol phosphate phosphatase (n-C14:1) | H2O + Phosphatidylglycerophosphate (ditetradec-7-enoyl, n-C14:1) → Phosphatidylglycerol (ditetradec-7-enoyl, n-C14:1) + phosphate | c org1 | - | 6666666.58896.peg.1625_org1 | -
Phosphatidylserine syntase (n-C14:1) | CDP-1,2-ditetradec-7-enoylglycerol + L-serine → CMP + H+ + phosphatidylserine (ditetradec-7-enoyl, n-C14:1) | c org1 | - | 6666666.58896.peg.2396_org1 | -
Phosphatidylserine decarboxylase (n-C14:1) | H+ + phosphatidylserine (ditetradec-7-enoyl, n-C14:1) → CO2 + phosphatidylethanolamine (ditetradec-7-enoyl, n-C14:1) | c org1 | - | 6666666.58896.peg.2395_org1 | -
1-hexadecanoyl-sn-glycerol 3-phosphate O-acyltransferase (n-C16:0) | 1-hexadecanoyl-sn-glycerol 3-phosphate + Palmitoyl-ACP (n-C16:0ACP) → acyl carrier protein + 1,2-dihexadecanoyl-sn-glycerol 3-phosphate | c org1 | - | 6666666.58896.peg.259_org1 or 6666666.58896.peg.4755_org1 | -
1-hexadec-7-enoyl-sn-glycerol 3-phosphate O-acyltransferase (n-C16:1) | 1-hexadec-9-enoyl-sn-glycerol 3-phosphate + cis-hexadec-9-enoyl-[acyl-carrier protein] (n-C16:1) → acyl carrier protein + 1,2-dihexadec-9-enoyl-sn-glycerol 3-phosphate | c org1 | - | 6666666.58896.peg.259_org1 or 6666666.58896.peg.4755_org1 | -
CDP-diacylglycerol synthetase (n-C16:1) | CTP + H+ + 1,2-dihexadec-9-enoyl-sn-glycerol 3-phosphate → CDP-1,2-dihexadec-9-enoylglycerol + Diphosphate | c org1 | - | 6666666.58896.peg.4756_org1 or 6666666.58896.peg.4267_org1 | -
Phosphatidylglycerol synthase (n-C16:1) | CDP-1,2-dihexadec-9-enoylglycerol + Glycerol 3-phosphate → CMP + H+ + Phosphatidylglycerophosphate (dihexadec-9-enoyl, n-C16:1) | c org1 | - | 6666666.58896.peg.4757_org1 or 6666666.58896.peg.1623_org1 | -
phosphatidylglycerol phosphate phosphatase (n-C16:1) | H2O + Phosphatidylglycerophosphate (dihexadec-9-enoyl, n-C16:1) → Phosphatidylglycerol (dihexadec-9-enoyl, n-C16:1) + phosphate | c org1 | - | 6666666.58896.peg.1625_org1 | -
Phosphatidylserine syntase (n-C16:1) | CDP-1,2-dihexadec-9-enoylglycerol + L-serine → CMP + H+ + phosphatidylserine (dihexadec-9-enoyl, n-C16:1) | c org1 | - | 6666666.58896.peg.2396_org1 | -
Phosphatidylserine decarboxylase (n-C16:1) | H+ + phosphatidylserine (dihexadec-9-enoyl, n-C16:1) → CO2 + phosphatidylethanolamine (dihexadec-9enoyl, n-C16:1) | c org1 | - | 6666666.58896.peg.2395_org1 | -
1-octadecanoyl-sn-glycerol 3-phosphate O-acyltransferase (n-C18:0) | 1-octadecanoyl-sn-glycerol 3-phosphate + Octadecanoyl-ACP (n-C18:0ACP) → acyl carrier protein + 1,2-dioctadecanoyl-sn-glycerol 3-phosphate | c org1 | - | 6666666.58896.peg.259_org1 or 6666666.58896.peg.4755_org1 | -
1-octadec-7-enoyl-sn-glycerol 3-phosphate O-acyltransferase (n-C18:1) | 1-octadec-11-enoyl-sn-glycerol 3-phosphate + cis-octadec-11-enoyl-[acyl-carrier protein] (n-C18:1) → acyl carrier protein + 1,2-dioctadec-11-enoyl-sn-glycerol 3-phosphate | c org1 | - | 6666666.58896.peg.259_org1 or 6666666.58896.peg.4755_org1 | -
CDP-diacylglycerol synthetase (n-C18:1) | CTP + H+ + 1,2-dioctadec-11-enoyl-sn-glycerol 3-phosphate → CDP-1,2-dioctadec-11-enoylglycerol + Diphosphate | c org1 | - | 6666666.58896.peg.4756_org1 or 6666666.58896.peg.4267_org1 | -
Phosphatidylglycerol synthase (n-C18:1) | CDP-1,2-dioctadec-11-enoylglycerol + Glycerol 3-phosphate → CMP + H+ + Phosphatidylglycerophosphate (dioctadec-11-enoyl, n-C18:1) | c org1 | - | 6666666.58896.peg.4757_org1 or 6666666.58896.peg.1623_org1 | -
phosphatidylglycerol phosphate phosphatase (n-C18:1) | H2O + Phosphatidylglycerophosphate (dioctadec-11-enoyl, n-C18:1) → Phosphatidylglycerol (dioctadec-11-enoyl, n-C18:1) + phosphate | c org1 | - | 6666666.58896.peg.1625_org1 | -
Phosphatidylserine syntase (n-C18:1) | CDP-1,2-dioctadec-11-enoylglycerol + L-serine → CMP + H+ + phosphatidylserine (dioctadec-11-enoyl, n-C18:1) | c org1 | - | 6666666.58896.peg.2396_org1 | -
Phosphatidylserine decarboxylase (n-C18:1) | H+ + phosphatidylserine (dioctadec-11-enoyl, n-C18:1) → CO2 + phosphatidylethanolamine (dioctadec-11-enoyl, n-C18:1) | c org1 | - | 6666666.58896.peg.2395_org1 | -
Glycerophosphodiester Phosphodiesterase (Glycerophosphocholine) | sn-Glycero-3-phosphocholine + H2O → Choline + Glycerol 3-phosphate + H+ | c org1 | - | 6666666.58896.peg.578_org1 or 6666666.58896.peg.463_org1 or 6666666.58896.peg.211_org1 or 6666666.58896.peg.5031_org1 or 6666666.58896.peg.3379_org1 | -
Glycerol-3-Phosphate Dehydrogenase (NAD) | Glycerol 3-phosphate + NAD+ ⇌ Dihydroxyacetone phosphate + H+ + NADH | c org1 | - | 6666666.58896.peg.2281_org1 | -
Alkaline Phosphatase | Dihydroxyacetone phosphate + H2O → glycerone + phosphate | c org1 | - | 6666666.58896.peg.3955_org1 or 6666666.58896.peg.34_org1 or 6666666.58896.peg.4652_org1 | -
glycerol-3-phosphate dehydrogenase (NADP) | Glycerol 3-phosphate + NADP+ ⇌ Dihydroxyacetone phosphate + H+ + NADPH | c org1 | - | 6666666.58896.peg.2281_org1 | -
Glycerophosphodiester phosphodiesterase (Glycerophosphoethanolamine) | sn-Glycero-3-phosphoethanolamine + H2O → etha + Glycerol 3-phosphate + H+ | c org1 | - | 6666666.58896.peg.578_org1 or 6666666.58896.peg.463_org1 or 6666666.58896.peg.211_org1 or 6666666.58896.peg.5031_org1 or 6666666.58896.peg.3379_org1 | -
Glycerophosphodiester phosphodiesterase (Glycerophosphoglycerol) | Glycerophosphoglycerol + H2O → Glycerol 3-phosphate + Glycerol + H+ | c org1 | - | 6666666.58896.peg.578_org1 or 6666666.58896.peg.463_org1 or 6666666.58896.peg.211_org1 or 6666666.58896.peg.5031_org1 or 6666666.58896.peg.3379_org1 | -
1,3-propanediol dehydrogenase, reversible | 3-Hydroxypropanal + H+ + NADH ⇌ Propane-1,3-diol + NAD+ | c org2 | - | 644042.15.peg.2517_org2 | -
14-methyl-hexa-decanoyl-ACP[acyl-carrier-protein] transferase | 14-methyl-hexa-decanoyl-ACP + CoA ⇌ acyl carrier protein + fa12coa,Anteiso-C17:0 CoA Anteisoheptadecanoyl-CoA | c org2 | - | 644042.15.peg.1441_org2 | -
2-methylbutanoyl-CoA[acyl-carrier-protein] transferase | 2-methylbutanoyl-CoA(4-) + acyl carrier protein ⇌ 2-methylbutanoyl-ACP,2-methylbutyryl-ACP + CoA | c org2 | - | 644042.15.peg.1441_org2 | -
12-methyl-tetra-decanoyl-ACP[acyl-carrier-protein] transferase | 12-methyl-tetra-decanoyl-ACP + CoA ⇌ acyl carrier protein + fa4coa,Anteiso-C15:0 CoA Anteisopentadecanoyl-CoA | c org2 | - | 644042.15.peg.1441_org2 | -
2-methylpropionyl-CoA[acyl-carrier-protein] transferase | acyl carrier protein + isobutyryl-CoA(4-) ⇌ 2-methylpropionyl-ACP,isobutyryl-ACP + CoA | c org2 | - | 644042.15.peg.1441_org2 | -
14-methyl-pentadecanoyl-ACP[acyl-carrier-protein] transferase | 14-methyl-pentadecanoyl-ACP + CoA ⇌ acyl carrier protein + fa6coa,Iso-C16:0 CoA Isohexadecanoyl-CoA | c org2 | - | 644042.15.peg.1441_org2 | -
15-methyl-hexa-decanoyl-ACP[acyl-carrier-protein] transferase | 15-methyl-hexa-decanoyl-ACP + CoA ⇌ acyl carrier protein + fa11coa, Iso-C17:0 CoA Isoheptadecanoyl-CoA | c org2 | - | 644042.15.peg.1441_org2 | -
13-methyl-tetra-decanoyl-ACP[acyl-carrier-protein] transferase | 13-methyl-tetra-decanoyl-ACP + CoA ⇌ acyl carrier protein + fa3coa,Iso-C15:0 CoA Isopentadecanoyl-CoA | c org2 | - | 644042.15.peg.1441_org2 | -
12-methyl-tridecanoyl-ACP[acyl-carrier-protein] transferase | 12-methyl-tridecanoyl-ACP + CoA ⇌ acyl carrier protein + fa1coa,Iso-C14:0 CoA Isotetradecanoyl-CoA | c org2 | - | 644042.15.peg.1441_org2 | -
3-methylbutanoyl-CoA[acyl-carrier-protein] transferase | acyl carrier protein + Isovaleryl-CoA ⇌ 3-methylbutanoyl-ACP,isovaleryl-ACP + CoA | c org2 | - | 644042.15.peg.1441_org2 | -
hexadecanoyl-ACP[acyl-carrier-protein] transferase | CoA + Palmitoyl-ACP (n-C16:0ACP) ⇌ acyl carrier protein + Palmitoyl-CoA (n-C16:0CoA) | c org2 | - | 644042.15.peg.1441_org2 | -
stearyl-ACP[acyl-carrier-protein] transferase | CoA + Octadecanoyl-ACP (n-C18:0ACP) ⇌ acyl carrier protein + Stearoyl-CoA (n-C18:0CoA) | c org2 | - | 644042.15.peg.1441_org2 | -
tetradecanoyl-ACP[acyl-carrier-protein] transferase | CoA + Myristoyl-ACP (n-C14:0ACP) ⇌ acyl carrier protein + Tetradecanoyl-CoA (n-C14:0CoA) | c org2 | - | 644042.15.peg.1441_org2 | -
myristoyl-1-acylglycerol-3-phosphate O-acyltransferase | 1-tetradecanoyl-sn-glycerol 3-phosphate + Tetradecanoyl-CoA (n-C14:0CoA) → CoA + 1,2-ditetradecanoyl-sn-glycerol 3-phosphate | c org2 | - | 644042.15.peg.1766_org2 | -
CDP-diacylglycerol synthetase (n-C14:0) | CTP + H+ + 1,2-ditetradecanoyl-sn-glycerol 3-phosphate → CDP-1,2-ditetradecanoylglycerol + Diphosphate | c org2 | - | 644042.15.peg.1756_org2 | -
Phosphatidylglycerol synthase (n-C14:0) | CDP-1,2-ditetradecanoylglycerol + Glycerol 3-phosphate → CMP + H+ + Phosphatidylglycerophosphate (ditetradecanoyl, n-C14:0) | c org2 | - | 644042.15.peg.1978_org2 | -
stearoyl-1-acylglycerol-3-phosphate O-acyltransferase | 1-octadecanoyl-sn-glycerol 3-phosphate + Stearoyl-CoA (n-C18:0CoA) → CoA + 1,2-dioctadecanoyl-sn-glycerol 3-phosphate | c org2 | - | 644042.15.peg.1766_org2 | -
CDP-diacylglycerol synthetase (n-C18:0) | CTP + H+ + 1,2-dioctadecanoyl-sn-glycerol 3-phosphate → CDP-1,2-dioctadecanoylglycerol + Diphosphate | c org2 | - | 644042.15.peg.1756_org2 | -
Phosphatidylglycerol synthase (n-C18:0) | CDP-1,2-dioctadecanoylglycerol + Glycerol 3-phosphate → CMP + H+ + Phosphatidylglycerophosphate (dioctadecanoyl, n-C18:0) | c org2 | - | 644042.15.peg.1978_org2 | -
phosphatidylglycerol phosphate phosphatase (n-C18:0) | H2O + Phosphatidylglycerophosphate (dioctadecanoyl, n-C18:0) → Phosphatidylglycerol (dioctadecanoyl, n-C18:0) + phosphate | c org2 | - | - | -